Paracoccus_lumpedNitrification_completeMedia (Riemer1818/cattlelyst_models_2021): Galactose metabolism
Organism: Paracoccus denitrificans
6 reactions and 11 genes.
The model file names no subsystems; reactions are grouped by the subsystem or pathway that their identifiers have in BiGG, VMH, KEGG or MetaCyc, so a group may be only a fragment of its pathway.

1. Galactitol:NAD+ 2-oxidoreductase, EC 1.1.1.16
   NAD + Dulcose <=> NADH + H+ + D-Tagatose  (cytosol_0)
   Genes: fig|266.10.peg.4676

2. ATP:D-tagatose-6-phosphate 1-phosphotransferase, EC 2.7.1.11, 2.7.1.144, 2.7.1.56
   ATP + D-Tagatose 6-phosphate <=> ADP + H+ + D-Tagatose 1,6-biphosphate  (cytosol_0)
   Genes: fig|266.10.peg.838 and unknown gene

3. UDPglucose 4-epimerase, EC 5.1.3.2
   UDP-glucose <=> UDP-galactose  (cytosol_0)
   Genes: fig|266.10.peg.3394 or fig|266.10.peg.5075 or fig|266.10.peg.30

4. UDP-D-galactopyranose furanomutase, EC 5.4.99.9
   UDP-galactose <=> UDP-D-galacto-1,4-furanose  (cytosol_0)
   Genes: fig|266.10.peg.704

5. ATP:2-dehydro-3-deoxy-galactonokinase, EC 2.7.1.178, 2.7.1.58
   ATP + 2-Dehydro-3-deoxy-D-galactonate <=> ADP + H+ + 2-Dehydro-3-deoxy-D-galactonate 6-phosphate  (cytosol_0)
   Genes: fig|266.10.peg.2510 or fig|266.10.peg.3299

6. 2 dehydro 3 deoxy D galactonate 6 phosphate D glyceraldehyde 3 phosphate lyase pyruvate forming, EC 4.1.2.21, 4.1.2.55
   2-Dehydro-3-deoxy-D-galactonate 6-phosphate <=> Pyruvate + Glyceraldehyde3-phosphate  (cytosol_0)
   Genes: fig|266.10.peg.2511 or fig|266.10.peg.3300 or fig|266.10.peg.1198

Genes: fig|266.10.peg.4676, fig|266.10.peg.838, fig|266.10.peg.3394, fig|266.10.peg.5075, fig|266.10.peg.30, fig|266.10.peg.2510, fig|266.10.peg.3299, fig|266.10.peg.704, fig|266.10.peg.2511, fig|266.10.peg.3300, fig|266.10.peg.1198